Pathway: Metabolic pathways - Kutzneria sp. CA-103260 (part 9 of 12)
KEGG pathway kut01100
Organism: Kutzneria sp. CA-103260 (Prokaryotes > Bacteria > Actinomycetota > Kutzneria)
The steps and any description are KEGG's general ones. This genome's genes are matched to them by orthology.

Further reactions:
Cytidine <=> Uridine. Cytidine + H2O <=> Uridine + Ammonia (R01878, EC 3.5.4.5). Catalysed by cytidine deaminase: cdd (JJ691_86080).
Uridine <=> Uracil. Uridine + H2O <=> Uracil + D-Ribose (R01080, EC 3.2.2.3, 3.2.2.8). Catalysed by pyrimidine-specific ribonucleoside hydrolase: JJ691_44210.
Uracil <=> Cytosine. Cytosine + H2O <=> Uracil + Ammonia (R00974, EC 3.5.4.1). Catalysed by cytosine/creatinine deaminase: codA (JJ691_68420).
Uracil <=> Pseudouridine 5'-phosphate. Uracil + D-Ribose 5-phosphate <=> Pseudouridine 5'-phosphate + H2O (R01055, EC 4.2.1.70). Catalysed by pseudouridylate synthase: JJ691_97490.
Cytidine <=> Cytosine. Cytidine + H2O <=> Cytosine + D-Ribose (R02137, EC 3.2.2.8). Catalysed by pyrimidine-specific ribonucleoside hydrolase: JJ691_44210.
CMP <=> Cytidine. ATP + Cytidine <=> ADP + CMP (R00513, EC 2.7.1.48). Catalysed by uridine kinase: JJ691_45470.
CMP <=> Cytidine. UTP + Cytidine <=> UDP + CMP (R00516). Catalysed by uridine kinase: JJ691_45470.
CMP <=> Cytidine. GTP + Cytidine <=> GDP + CMP (R00517, EC 2.7.1.48). Catalysed by uridine kinase: JJ691_45470.
CMP <=> Cytidine. dATP + Cytidine <=> dADP + CMP (R01548). Catalysed by uridine kinase: JJ691_45470.
CMP <=> Cytidine. dGTP + Cytidine <=> dGDP + CMP (R02091). Catalysed by uridine kinase: JJ691_45470.
CMP <=> Cytidine. dCTP + Cytidine <=> dCDP + CMP (R02371). Catalysed by uridine kinase: JJ691_45470.
CMP <=> Cytidine. dUTP + Cytidine <=> dUDP + CMP (R02372). Catalysed by uridine kinase: JJ691_45470.
CDP <=> CMP. ATP + CMP <=> ADP + CDP (R00512, EC 2.7.4.25). Catalysed by CMP/dCMP kinase: cmk_1 (JJ691_00500).
dCTP <=> dUTP. dCTP + H2O <=> dUTP + Ammonia (R02325, EC 3.5.4.13). Catalysed by dCTP deaminase: dcd (JJ691_79410).
dUDP <=> dUMP. ATP + dUMP <=> ADP + dUDP (R02098, EC 2.7.4.9). Catalysed by dTMP kinase: tmk_1, tmk_2.
L-Lysine <=> (3S)-3,6-Diaminohexanoate (R00461, EC 5.4.3.2). Catalysed by lysine 2,3-aminomutase: kamA (JJ691_26890).
(3S)-3,6-Diaminohexanoate <=> (3S,5S)-3,5-Diaminohexanoate (R03275, EC 5.4.3.3). Catalysed by beta-lysine 5,6-aminomutase alpha subunit: kamD (JJ691_26860); beta-lysine 5,6-aminomutase beta subunit: kamE (JJ691_26850).
(3S,5S)-3,5-Diaminohexanoate <=> (S)-5-Amino-3-oxohexanoic acid. (3S,5S)-3,5-Diaminohexanoate + H2O + NAD+ <=> (S)-5-Amino-3-oxohexanoic acid + Ammonia + NADH + H+ (R03349, EC 1.4.1.11). Catalysed by L-erythro-3,5-diaminohexanoate dehydrogenase: kdd (JJ691_26880).
(S)-5-Amino-3-oxohexanoic acid <=> L-3-Aminobutyryl-CoA. (S)-5-Amino-3-oxohexanoic acid + Acetyl-CoA <=> L-3-Aminobutyryl-CoA + Acetoacetate (R10564, EC 2.3.1.247). Catalysed by 3-keto-5-aminohexanoate cleavage enzyme: JJ691_80710.
L-3-Aminobutyryl-CoA <=> Crotonoyl-CoA. L-3-Aminobutyryl-CoA <=> Crotonoyl-CoA + Ammonia (R03030, EC 4.3.1.14). Catalysed by 3-aminobutyryl-CoA ammonia-lyase: kal (JJ691_26840).
D-Proline <=> 1-Pyrroline-2-carboxylate. D-Proline + Oxygen <=> 1-Pyrroline-2-carboxylate + Hydrogen peroxide (R02894, EC 1.4.3.3). Catalysed by D-amino-acid oxidase: JJ691_82530.
D-Lysine <=> (2R,5S)-2,5-Diaminohexanoate (R02852, EC 5.4.3.3). Catalysed by beta-lysine 5,6-aminomutase alpha subunit: kamD; beta-lysine 5,6-aminomutase beta subunit: kamE.
L-Serine <=> D-Serine (R00589, EC 5.1.1.10). Catalysed by amino-acid racemase: JJ691_91140.
L-Serine <=> Dehydroalanine. L-Serine <=> Dehydroalanine + H2O (R00590, EC 4.3.1.17). Catalysed by L-serine dehydratase: JJ691_88160.
L-Serine <=> L-Cysteine. L-Serine + Hydrogen sulfide <=> L-Cysteine + H2O (R00891, EC 4.2.1.22). Catalysed by cystathionine beta-synthase: JJ691_69310.
L-Serine <=> 5,10-Methylenetetrahydromethanopterin. L-Serine + 5,6,7,8-Tetrahydromethanopterin <=> 5,10-Methylenetetrahydromethanopterin + Glycine + H2O (R09099, EC 2.1.2.1). Catalysed by glycine hydroxymethyltransferase: glyA, JJ691_85250.
D-Glycerate <=> 2-Hydroxy-3-oxopropanoate. D-Glycerate + NAD+ <=> 2-Hydroxy-3-oxopropanoate + NADH + H+ (R01745, EC 1.1.1.60). Catalysed by 2-hydroxy-3-oxopropionate reductase: garR_1 (JJ691_27590).
D-Glycerate <=> 2-Hydroxy-3-oxopropanoate. D-Glycerate + NADP+ <=> 2-Hydroxy-3-oxopropanoate + NADPH + H+ (R01747, EC 1.1.1.60). Catalysed by 2-hydroxy-3-oxopropionate reductase: garR_1.
Chitin <=> N-Acetyl-D-glucosamine. Chitin + H2O <=> N-Acetyl-D-glucosamine + Chitin (R01206, EC 3.2.1.14). Catalysed by chitinase: JJ691_42920, JJ691_45320, JJ691_45610, JJ691_80750, chiA1 (JJ691_97200).
Chitosan <=> D-Glucosaminide. Chitosan + H2O <=> D-Glucosaminide + Chitosan (R02833, EC 3.2.1.132). Catalysed by chitosanase: JJ691_15560, JJ691_35570, JJ691_38750.
Chitin <=> Chitobiose. Chitin + H2O <=> Chitobiose + Chitin (R02334, EC 3.2.1.14). Catalysed by chitinase: JJ691_42920, JJ691_45320, JJ691_45610, JJ691_80750, chiA1.
Chitobiose <=> N-Acetyl-D-glucosamine. Chitobiose + H2O <=> 2 N-Acetyl-D-glucosamine (R00022, EC 3.2.1.52). Catalysed by beta-N-acetylhexosaminidase: JJ691_100290, JJ691_51080, JJ691_74720; hexosaminidase: JJ691_101570, nagZ_3, JJ691_37660, JJ691_72810, JJ691_88870.
Uroporphyrinogen I <=> Coproporphyrinogen I. Uroporphyrinogen I <=> Coproporphyrinogen I + 4 CO2 (R04972, EC 4.1.1.37). Catalysed by uroporphyrinogen decarboxylase: hemE.
Protoporphyrin <=> Magnesium protoporphyrin. ATP + Protoporphyrin + Magnesium cation + H2O <=> ADP + Orthophosphate + Magnesium protoporphyrin + 2 H+ (R03877, EC 6.6.1.1). Catalysed by magnesium chelatase subunit D: JJ691_93610; magnesium chelatase subunit I: chlI (JJ691_05010).
Heme <=> Heme O. Heme + H2O + trans,trans-Farnesyl diphosphate <=> Heme O + Diphosphate (R07411, EC 2.5.1.141). Catalysed by heme o synthase: cyoE (JJ691_44370).
Heme O <=> Heme A. Heme O + H2O + 2 Acceptor <=> Heme A + 2 Reduced acceptor (R07412, EC 1.17.99.9). Catalysed by heme a synthase: JJ691_39670.
Heme <=> Biliverdin. Heme + 6 Reduced ferredoxin + 3 Oxygen + 6 H+ <=> Biliverdin + Fe2+ + CO + 6 Oxidized ferredoxin + 3 H2O (R11579, EC 1.14.15.20). Catalysed by heme oxygenase (biliverdin-producing, ferredoxin): JJ691_88500.
Hydroxyproline <=> L-1-Pyrroline-3-hydroxy-5-carboxylate. Hydroxyproline + NAD+ <=> L-1-Pyrroline-3-hydroxy-5-carboxylate + NADH + H+ (R03291, EC 1.5.1.2). Catalysed by pyrroline-5-carboxylate reductase: proC_3, proC_1, proC_2.
Hydroxyproline <=> L-1-Pyrroline-3-hydroxy-5-carboxylate. Hydroxyproline + NADP+ <=> L-1-Pyrroline-3-hydroxy-5-carboxylate + NADPH + H+ (R03293, EC 1.5.1.2). Catalysed by pyrroline-5-carboxylate reductase: proC_3, proC_1, proC_2.
L-Proline <=> D-Proline (R01255, EC 5.1.1.4). Catalysed by proline racemase: JJ691_102540, JJ691_52370, JJ691_75570.
alpha-D-Ribose 1-phosphate <=> D-Ribose 5-phosphate (R01057, EC 5.4.2.2). Catalysed by phosphoglucomutase: JJ691_98550.
UMP <=> UTP. UTP + H2O <=> UMP + Diphosphate (R00662, EC 3.6.1.-). Catalysed by nucleoside triphosphate pyrophosphatase: maf.
UMP <=> Uridine. UMP + H2O <=> Uridine + Orthophosphate (R00963, EC 3.1.3.5). Catalysed by 5'-nucleotidase: JJ691_27540, JJ691_75910; 5'-nucleotidase: nagD; 5'/3'-nucleotidase: surE.
UMP <=> Uracil. UMP + Diphosphate <=> Uracil + 5-Phospho-alpha-D-ribose 1-diphosphate (R00966, EC 2.4.2.9). Catalysed by uracil phosphoribosyltransferase: upp (JJ691_86280); pyrimidine operon attenuation protein / uracil phosphoribosyltransferase: pyrR (JJ691_45150).
UMP <=> Uridine. UTP + Uridine <=> UDP + UMP (R00967). Catalysed by uridine kinase: JJ691_45470.
UMP <=> Uridine. GTP + Uridine <=> GDP + UMP (R00968, EC 2.7.1.48). Catalysed by uridine kinase: JJ691_45470.
UMP <=> Uridine. ITP + Uridine <=> IDP + UMP (R00970). Catalysed by uridine kinase: JJ691_45470.
UMP <=> Uridine. dGTP + Uridine <=> dGDP + UMP (R01880). Catalysed by uridine kinase: JJ691_45470.
UMP <=> Uridine. dTTP + Uridine <=> dTDP + UMP (R02097). Catalysed by uridine kinase: JJ691_45470.
UMP <=> Uridine. dCTP + Uridine <=> dCDP + UMP (R02327). Catalysed by uridine kinase: JJ691_45470.
UMP <=> Uridine. dUTP + Uridine <=> dUDP + UMP (R02332). Catalysed by uridine kinase: JJ691_45470.
Thiamin diphosphate <=> Thiamin monophosphate. Thiamin diphosphate + H2O <=> Thiamin monophosphate + Orthophosphate (R00615, EC 3.6.1.-). Catalysed by ribosome biogenesis GTPase / thiamine phosphate phosphatase: rsgA.
Thiamin diphosphate <=> Thiamin triphosphate. Thiamin diphosphate + ADP <=> Thiamin triphosphate + AMP (R11319, EC 2.7.4.3). Catalysed by adenylate kinase: adk.
1-Phosphatidyl-D-myo-inositol <=> Inositol 1-phosphate. 1-Phosphatidyl-D-myo-inositol + H2O <=> Inositol 1-phosphate + 1,2-Diacyl-sn-glycerol (R03332, EC 3.1.4.3). Catalysed by phospholipase C: plcC_1 (JJ691_10860), plcC_2 (JJ691_14240), plcC_3 (JJ691_33300), JJ691_35410, plcC_4 (JJ691_46570), plcC_5 (JJ691_49200), plcC_6 (JJ691_82830), vgb_3 (JJ691_97260).
Inositol 1-phosphate <=> myo-Inositol. Inositol 1-phosphate + H2O <=> myo-Inositol + Orthophosphate (R01185, EC 3.1.3.25). Catalysed by myo-inositol-1(or 4)-monophosphatase: JJ691_11070, suhB_1, suhB_2, suhB_4.
myo-Inositol <=> 2,4,6/3,5-Pentahydroxycyclohexanone. myo-Inositol + NAD+ <=> 2,4,6/3,5-Pentahydroxycyclohexanone + NADH + H+ (R01183, EC 1.1.1.18). Catalysed by myo-inositol 2-dehydrogenase / D-chiro-inositol 1-dehydrogenase: JJ691_80570.
2,4,6/3,5-Pentahydroxycyclohexanone <=> 3D-3,5/4-Trihydroxycyclohexane-1,2-dione. 2,4,6/3,5-Pentahydroxycyclohexanone <=> 3D-3,5/4-Trihydroxycyclohexane-1,2-dione + H2O (R02782, EC 4.2.1.44). Catalysed by inosose dehydratase: iolE (JJ691_80580).
3D-3,5/4-Trihydroxycyclohexane-1,2-dione <=> 5-Deoxy-D-glucuronate. 3D-3,5/4-Trihydroxycyclohexane-1,2-dione + H2O <=> 5-Deoxy-D-glucuronate (R08603, EC 3.7.1.22). Catalysed by 3D-(3,5/4)-trihydroxycyclohexane-1,2-dione acylhydrolase (decyclizing): iolD (JJ691_80650).
5-Deoxy-D-glucuronate <=> 2-Deoxy-5-keto-D-gluconic acid (R08503, EC 5.3.1.30). Catalysed by 5-deoxy-glucuronate isomerase: iolB (JJ691_80640).
1-Phosphatidyl-D-myo-inositol <=> Phosphatidyl-myo-inositol monomannoside. GDP-D-mannose + 1-Phosphatidyl-D-myo-inositol <=> GDP + Phosphatidyl-myo-inositol monomannoside (R12038, EC 2.4.1.345). Catalysed by phosphatidyl-myo-inositol alpha-mannosyltransferase: JJ691_46260.
Phosphatidyl-myo-inositol monomannoside <=> Triacylated phosphatidyl-myo-inositol monomannoside. Acyl-CoA + Phosphatidyl-myo-inositol monomannoside <=> CoA + Triacylated phosphatidyl-myo-inositol monomannoside (R12039, EC 2.3.1.265). Catalysed by phosphatidylinositol dimannoside acyltransferase: htrB (JJ691_46270).
Triacylated phosphatidyl-myo-inositol monomannoside <=> Triacylated phosphatidyl-myo-inositol dimannoside. GDP-D-mannose + Triacylated phosphatidyl-myo-inositol monomannoside <=> GDP + Triacylated phosphatidyl-myo-inositol dimannoside (R12041, EC 2.4.1.346). Catalysed by phosphatidyl-myo-inositol dimannoside synthase: JJ691_55020.
Triacylated phosphatidyl-myo-inositol dimannoside <=> Triacylated phosphatidyl-myo-inositol trimannoside. GDP-D-mannose + Triacylated phosphatidyl-myo-inositol dimannoside <=> GDP + Triacylated phosphatidyl-myo-inositol trimannoside (R11994, EC 2.4.1.-). Catalysed by alpha-1,6-mannosyltransferase: JJ691_83130.
Phosphatidyl-myo-inositol monomannoside <=> Phosphatidyl-myo-inositol dimannoside. GDP-D-mannose + Phosphatidyl-myo-inositol monomannoside <=> GDP + Phosphatidyl-myo-inositol dimannoside (R12040, EC 2.4.1.346). Catalysed by phosphatidyl-myo-inositol dimannoside synthase: JJ691_55020.
Phosphatidyl-myo-inositol dimannoside <=> Triacylated phosphatidyl-myo-inositol dimannoside. Acyl-CoA + Phosphatidyl-myo-inositol dimannoside <=> CoA + Triacylated phosphatidyl-myo-inositol dimannoside (R12042, EC 2.3.1.265). Catalysed by phosphatidylinositol dimannoside acyltransferase: htrB.
Menaquinone <=> Menaquinol. Menaquinone + H+ + NADH <=> Menaquinol + NAD+ (R02964, EC 1.6.5.2). Catalysed by NAD(P)H dehydrogenase (quinone): JJ691_51020; NAD(P)H dehydrogenase (quinone): JJ691_09130, JJ691_48730.
4-Hydroxybenzoate <=> 4-Hydroxybenzaldehyde. 4-Hydroxybenzaldehyde + NAD+ + H2O <=> 4-Hydroxybenzoate + NADH + H+ (R01293, EC 1.2.1.28). Catalysed by benzaldehyde dehydrogenase (NAD): JJ691_30300, xylC, JJ691_81150.
4-Hydroxybenzaldehyde <=> 4-Cresol. 4-Cresol + 4 Oxidized azurin + H2O <=> 4-Hydroxybenzaldehyde + 4 Reduced azurin + 4 H+ (R02675, EC 1.17.9.1). Catalysed by 4-cresol dehydrogenase (hydroxylating) flavoprotein subunit: pchF (JJ691_43600).
4-Hydroxybenzoate <=> 3,4-Dihydroxybenzoate. 4-Hydroxybenzoate + Oxygen + NADPH + H+ <=> 3,4-Dihydroxybenzoate + NADP+ + H2O (R01298, EC 1.14.13.2). Catalysed by p-hydroxybenzoate 3-monooxygenase: pobA (JJ691_27890), JJ691_38230.
2-Polyprenyl-6-methoxy-1,4-benzoquinone <=> 2-Polyprenyl-3-methyl-6-methoxy-1,4-benzoquinone. 2-Polyprenyl-6-methoxy-1,4-benzoquinone + S-Adenosyl-L-methionine <=> 2-Polyprenyl-3-methyl-6-methoxy-1,4-benzoquinone + S-Adenosyl-L-homocysteine (R08774). Catalysed by demethylmenaquinone methyltransferase / 2-methoxy-6-polyprenyl-1,4-benzoquinol methylase: ubiE.
Links Ubiquinol and Ubiquinone. 2 Ubiquinol + Oxygen + 4 H+ <=> 2 Ubiquinone + 2 H2O + 4 H+ (R11325, EC 7.1.1.7). Catalysed by cytochrome bd ubiquinol oxidase subunit I: cydA (JJ691_76310); cytochrome bd ubiquinol oxidase subunit II: cydB (JJ691_76300).
L-Homocysteine <=> L-Methionine. S-Methyl-L-methionine + L-Homocysteine <=> 2 L-Methionine (R11063, EC 2.1.1.10). Catalysed by homocysteine S-methyltransferase: JJ691_03290.
meso-2,6-Diaminoheptanedioate <=> UDP-N-acetylmuramoyl-L-alanyl-gamma-D-glutamyl-meso-2,6-diaminopimelate. ATP + UDP-N-acetylmuramoyl-L-alanyl-D-glutamate + meso-2,6-Diaminoheptanedioate <=> ADP + Orthophosphate + UDP-N-acetylmuramoyl-L-alanyl-gamma-D-glutamyl-meso-2,6-diaminopimelate (R02788, EC 6.3.2.13). Catalysed by UDP-N-acetylmuramoyl-L-alanyl-D-glutamate--2,6-diaminopimelate ligase: murE (JJ691_94830).
UDP-N-acetylmuramoyl-L-alanyl-gamma-D-glutamyl-meso-2,6-diaminopimelate <=> UDP-N-acetylmuramoyl-L-alanyl-D-glutamyl-6-carboxy-L-lysyl-D-alanyl-D-alanine. ATP + UDP-N-acetylmuramoyl-L-alanyl-gamma-D-glutamyl-meso-2,6-diaminopimelate + D-Alanyl-D-alanine <=> ADP + Orthophosphate + UDP-N-acetylmuramoyl-L-alanyl-D-glutamyl-6-carboxy-L-lysyl-D-alanyl-D-alanine (R04617, EC 6.3.2.10). Catalysed by UDP-N-acetylmuramoyl-tripeptide--D-alanyl-D-alanine ligase: murF_1 (JJ691_31360), murF_2 (JJ691_94840).
UDP-N-acetylmuramoyl-L-alanyl-D-glutamyl-6-carboxy-L-lysyl-D-alanyl-D-alanine <=> Undecaprenyl-diphospho-N-acetylmuramoyl-L-alanyl-D-glutamyl-meso-2,6-diaminopimeloyl-D-alanyl-D-alanine. UDP-N-acetylmuramoyl-L-alanyl-D-glutamyl-6-carboxy-L-lysyl-D-alanyl-D-alanine + di-trans,poly-cis-Undecaprenyl phosphate <=> UMP + Undecaprenyl-diphospho-N-acetylmuramoyl-L-alanyl-D-glutamyl-meso-2,6-diaminopimeloyl-D-alanyl-D-alanine (R05630, EC 2.7.8.13). Catalysed by phospho-N-acetylmuramoyl-pentapeptide-transferase: mraY (JJ691_94850).
Undecaprenyl-diphospho-N-acetylmuramoyl-L-alanyl-D-glutamyl-meso-2,6-diaminopimeloyl-D-alanyl-D-alanine <=> Undecaprenyl-diphospho-N-acetylmuramoyl-(N-acetylglucosamine)-L-alanyl-D-glutamyl-meso-2,6-diaminopimeloyl-D-alanyl-D-alanine. Undecaprenyl-diphospho-N-acetylmuramoyl-L-alanyl-D-glutamyl-meso-2,6-diaminopimeloyl-D-alanyl-D-alanine + UDP-N-acetyl-alpha-D-glucosamine <=> Undecaprenyl-diphospho-N-acetylmuramoyl-(N-acetylglucosamine)-L-alanyl-D-glutamyl-meso-2,6-diaminopimeloyl-D-alanyl-D-alanine + UDP (R05032, EC 2.4.1.227). Catalysed by UDP-N-acetylglucosamine--N-acetylmuramyl-(pentapeptide) pyrophosphoryl-undecaprenol N-acetylglucosamine transferase: murG_2 (JJ691_94880).
Sucrose <=> D-Glucose + D-Fructose. Sucrose + H2O <=> D-Fructose + D-Glucose (R00801, EC 3.2.1.20). Catalysed by alpha-glucosidase: malZ_1 (JJ691_04330), JJ691_16830, malZ_2 (JJ691_58790).
D-Glucose + ADP-glucose <=> alpha,alpha-Trehalose. ADP-glucose + D-Glucose <=> alpha,alpha-Trehalose + ADP (R08946, EC 2.4.1.245). Catalysed by trehalose synthase: treT (JJ691_27130).
alpha,alpha-Trehalose <=> D-Glucose. alpha,alpha-Trehalose + Orthophosphate <=> D-Glucose + beta-D-Glucose 1-phosphate (R02727, EC 2.4.1.64). Catalysed by alpha,alpha-trehalose phosphorylase: JJ691_06860.
UDP-glucose <=> alpha,alpha'-Trehalose 6-phosphate. UDP-glucose + alpha-D-Glucose 6-phosphate <=> UDP + alpha,alpha'-Trehalose 6-phosphate (R02737, EC 2.4.1.15). Catalysed by trehalose 6-phosphate synthase: otsA (JJ691_73690).
Cellulose <=> Cellobiose. Cellulose + H2O <=> Cellulose + Cellobiose (R02886, EC 3.2.1.91). Catalysed by cellulose 1,4-beta-cellobiosidase: JJ691_19230, JJ691_23560.
Cellobiose <=> D-Glucose. Cellobiose + H2O <=> 2 D-Glucose (R00306, EC 3.2.1.21). Catalysed by beta-glucosidase: JJ691_00670, JJ691_00680, bglX_1, nagZ_1, bglX_2, JJ691_11800, JJ691_15400, nagZ_2, JJ691_25720, JJ691_31910, JJ691_49630, bglB_3, JJ691_57800; beta-glucosidase: bglB_1, bglB_2, bglB_4, bglB_5.
Cellulose <=> Cellodextrin. Cellulose + H2O <=> Cellulose + Cellodextrin (R11307, EC 3.2.1.4). Catalysed by endoglucanase: JJ691_13480, JJ691_13490, JJ691_23550, JJ691_23580, JJ691_31990, JJ691_34190, JJ691_64440, JJ691_91550.
Cellodextrin <=> Cellobiose. Cellodextrin + (n-2) H2O <=> (n-2) D-Glucose + Cellobiose (R02887, EC 3.2.1.21). Catalysed by beta-glucosidase: JJ691_00670, JJ691_00680, bglX_1, nagZ_1, bglX_2, JJ691_11800, JJ691_15400, nagZ_2, JJ691_25720, JJ691_31910, JJ691_49630, bglB_3, JJ691_57800; beta-glucosidase: bglB_1, bglB_2, bglB_4, bglB_5.
Cellodextrin <=> Cellobiose (R11308, EC 3.2.1.4, 3.2.1.91). Catalysed by endoglucanase: JJ691_13480, JJ691_13490, JJ691_23550, JJ691_23580, JJ691_31990, JJ691_34190, JJ691_64440, JJ691_91550; cellulose 1,4-beta-cellobiosidase: JJ691_19230, JJ691_23560.
beta-D-Glucoside <=> D-Glucose. beta-D-Glucoside + H2O <=> D-Glucose + ROH (R03527, EC 3.2.1.21). Catalysed by beta-glucosidase: JJ691_00670, JJ691_00680, bglX_1, nagZ_1, bglX_2, JJ691_11800, JJ691_15400, nagZ_2, JJ691_25720, JJ691_31910, JJ691_49630, bglB_3, JJ691_57800; beta-glucosidase: bglB_1, bglB_2, bglB_4, bglB_5.
UDP-glucose <=> alpha,alpha-Trehalose. UDP-glucose + D-Glucose <=> alpha,alpha-Trehalose + UDP (R11306, EC 2.4.1.245). Catalysed by trehalose synthase: treT.
D-Glucuronolactone <=> D-Glucarate. D-Glucuronolactone + NAD+ + 2 H2O <=> D-Glucarate + NADH + H+ (R02957, EC 1.2.1.3). Catalysed by aldehyde dehydrogenase (NAD+): JJ691_04260, JJ691_05530, JJ691_101960, JJ691_52760, JJ691_65390, JJ691_86200.
D-Glucarate <=> 5-Dehydro-4-deoxy-D-glucarate. D-Glucarate <=> 5-Dehydro-4-deoxy-D-glucarate + H2O (R02752, EC 4.2.1.40). Catalysed by glucarate dehydratase: JJ691_97350.
5-Dehydro-4-deoxy-D-glucarate <=> 2,5-Dioxopentanoate. 5-Dehydro-4-deoxy-D-glucarate <=> 2,5-Dioxopentanoate + H2O + CO2 (R02279, EC 4.2.1.41). Catalysed by 5-dehydro-4-deoxyglucarate dehydratase: JJ691_97340.
2,5-Dioxopentanoate <=> 2-Oxoglutarate. 2,5-Dioxopentanoate + NAD+ + H2O <=> 2-Oxoglutarate + NADH + H+ (R11768, EC 1.2.1.-). Catalysed by alpha-ketoglutaric semialdehyde dehydrogenase: JJ691_03660.
D-Glucarate <=> 2-Dehydro-3-deoxy-D-glucarate. D-Glucarate <=> 2-Dehydro-3-deoxy-D-glucarate + H2O (R08056, EC 4.2.1.40). Catalysed by glucarate dehydratase: JJ691_97350.
3-Dehydro-L-gulonate <=> 3-Dehydro-L-gulonate 6-phosphate. 3-Dehydro-L-gulonate + ATP <=> 3-Dehydro-L-gulonate 6-phosphate + ADP (R07127, EC 2.7.1.53). Catalysed by L-xylulokinase: JJ691_54790.
L-Xylulose <=> L-Xylulose 5-phosphate. ATP + L-Xylulose <=> ADP + L-Xylulose 5-phosphate (R01901, EC 2.7.1.53). Catalysed by L-xylulokinase: JJ691_54790.
L-Xylulose <=> L-Xylulose 1-phosphate. ATP + L-Xylulose <=> ADP + L-Xylulose 1-phosphate (R01902, EC 2.7.1.5). Catalysed by rhamnulokinase: JJ691_43730.
L-Arabinonate <=> 2-Dehydro-3-deoxy-L-arabinonate. L-Arabinonate <=> 2-Dehydro-3-deoxy-L-arabinonate + H2O (R02522, EC 4.2.1.25). Catalysed by L-arabonate dehydrase: JJ691_73140.
L-Arabinose <=> L-Ribulose (R01761, EC 5.3.1.4). Catalysed by L-arabinose isomerase: araA (JJ691_32200).
O-Succinyl-L-homoserine <=> 2-Oxobutanoate. O-Succinyl-L-homoserine + H2O <=> 2-Oxobutanoate + Succinate + Ammonia (R00999, EC 2.5.1.48). Catalysed by cystathionine gamma-synthase: metB_1.
O-Succinyl-L-homoserine <=> L-Homocysteine. O-Succinyl-L-homoserine + Hydrogen sulfide <=> L-Homocysteine + Succinate (R01288, EC 2.5.1.48). Catalysed by cystathionine gamma-synthase: metB_1.
Indole-3-acetaldehyde <=> Indole-3-acetate. Indole-3-acetaldehyde + NAD+ + H2O <=> Indole-3-acetate + NADH + H+ (R02678, EC 1.2.1.3). Catalysed by aldehyde dehydrogenase (NAD+): JJ691_04260, JJ691_05530, JJ691_101960, JJ691_52760, JJ691_65390, JJ691_86200.
(Indol-3-yl)acetamide <=> Indole-3-acetate. (Indol-3-yl)acetamide + H2O <=> Indole-3-acetate + Ammonia (R03096, EC 3.5.1.4, 3.5.1.-). Catalysed by amidase: JJ691_01770, JJ691_13560, JJ691_26270, amiE; indoleacetamide hydrolase: JJ691_19440.
3-Indoleacetonitrile <=> Indole-3-acetate. 3-Indoleacetonitrile + 2 H2O <=> Indole-3-acetate + Ammonia (R03093, EC 3.5.5.1). Catalysed by nitrilase: JJ691_02330, JJ691_09660, JJ691_24980, JJ691_96480.
Phenylacetyl-CoA <=> Phenylacetic acid. Phenylacetyl-CoA + H2O <=> Phenylacetic acid + CoA (R09840, EC 3.1.2.-). Catalysed by acyl-CoA thioesterase: paaI (JJ691_61520).
L-Formylkynurenine <=> Formylanthranilate. L-Formylkynurenine + H2O <=> Formylanthranilate + L-Alanine (R03936, EC 3.7.1.3). Catalysed by kynureninase: kynU.
Formylanthranilate <=> Anthranilate. Formylanthranilate + H2O <=> Formate + Anthranilate (R00988, EC 3.5.1.9). Catalysed by arylformamidase: kynB.
Anthranilate <=> L-Kynurenine. L-Kynurenine + H2O <=> Anthranilate + L-Alanine (R00987, EC 3.7.1.3). Catalysed by kynureninase: kynU.
3-Hydroxyanthranilate <=> Cinnavalininate. 2 3-Hydroxyanthranilate + 4 Oxygen <=> Cinnavalininate + 2 Superoxide + 2 Hydrogen peroxide + 2 H+ (R02670, EC 1.11.1.21, 1.11.1.6). Catalysed by catalase: JJ691_100960, JJ691_33080, JJ691_43430, JJ691_50190, JJ691_62770; catalase-peroxidase: katG.
Nicotinate D-ribonucleotide <=> Nicotinate. Nicotinate D-ribonucleotide + Diphosphate + ADP + Orthophosphate <=> Nicotinate + 5-Phospho-alpha-D-ribose 1-diphosphate + ATP + H2O + H+ (R01724, EC 6.3.4.21). Catalysed by nicotinate phosphoribosyltransferase: JJ691_18170, pncB (JJ691_62450).
Nicotinate <=> Nicotinamide. Nicotinamide + H2O <=> Nicotinate + Ammonia (R01268, EC 3.5.1.19). Catalysed by nicotinamidase/pyrazinamidase: JJ691_62460.
Nicotinate D-ribonucleotide <=> Deamino-NAD+. Deamino-NAD+ + H2O <=> AMP + Nicotinate D-ribonucleotide (R03004, EC 3.6.1.22). Catalysed by NAD+ diphosphatase: nudC_1 (JJ691_67450), JJ691_99550.
Nicotinate D-ribonucleotide <=> Nicotinate D-ribonucleoside. Nicotinate D-ribonucleotide + H2O <=> Nicotinate D-ribonucleoside + Orthophosphate (R03346, EC 3.1.3.5). Catalysed by 5'-nucleotidase: JJ691_27540, JJ691_75910; 5'-nucleotidase: nagD; 5'/3'-nucleotidase: surE.
Nicotinate D-ribonucleoside <=> Nicotinate. Nicotinate D-ribonucleoside + Orthophosphate <=> Nicotinate + alpha-D-Ribose 1-phosphate + H+ (R02295, EC 2.4.2.1). Catalysed by purine-nucleoside phosphorylase: punA.
NAD+ <=> NADP+. ATP + NAD+ <=> ADP + NADP+ (R00104, EC 2.7.1.23). Catalysed by NAD+ kinase: JJ691_00080, JJ691_12930.
NAD+ <=> NADP+. NADPH + NAD+ <=> NADP+ + NADH (R00112, EC 1.6.1.1). Catalysed by NAD(P) transhydrogenase: udhA (JJ691_92280).
NAD+ <=> Nicotinamide. NAD+ + Histone N6-acetyl-L-lysine + H2O <=> Nicotinamide + Histone-L-lysine + O-Acetyl-ADP-ribose + H+ (R10633, EC 2.3.1.286). Catalysed by NAD-dependent protein deacetylase/lipoamidase: JJ691_42840, JJ691_88180.
NAD+ <=> Nicotinamide. NAD+ + Protein N6-acetyl-L-lysine + H2O <=> Nicotinamide + Protein lysine + O-Acetyl-ADP-ribose + H+ (R10634, EC 2.3.1.286). Catalysed by NAD-dependent protein deacetylase/lipoamidase: JJ691_42840, JJ691_88180.
NAD+ <=> NADP+. NADPH + NAD+ + H+ <=> NADP+ + NADH + H+ (R13176, EC 7.1.1.1). Catalysed by proton-translocating NAD(P)+ transhydrogenase subunit alpha: pntA (JJ691_42750); proton-translocating NAD(P)+ transhydrogenase subunit beta: JJ691_42760.
dGDP <=> dGTP. dGTP + Pyruvate <=> dGDP + Phosphoenolpyruvate (R01858, EC 2.7.1.40). Catalysed by pyruvate kinase: pyk.
dGDP <=> dGMP. ATP + dGMP <=> ADP + dGDP (R02090, EC 2.7.4.8). Catalysed by guanylate kinase: JJ691_45070.
dCDP <=> dCMP. ATP + dCMP <=> ADP + dCDP (R01665, EC 2.7.4.25). Catalysed by CMP/dCMP kinase: cmk_1.
Links Enzyme N6-(lipoyl)lysine + 4-Methyl-2-oxopentanoate and [Dihydrolipoyllysine-residue (2-methylpropanoyl)transferase] S-(3-methylbutanoyl)dihydrolipoyllysine. 4-Methyl-2-oxopentanoate + Enzyme N6-(lipoyl)lysine <=> [Dihydrolipoyllysine-residue (2-methylpropanoyl)transferase] S-(3-methylbutanoyl)dihydrolipoyllysine + CO2 (R01702, EC 1.2.4.4). Catalysed by 2-oxoisovalerate dehydrogenase E1 component subunit alpha: pdhA_1, pdhA_2; 2-oxoisovalerate dehydrogenase E1 component subunit beta: pdhB_1, pdhB_2; 2-oxoisovalerate dehydrogenase E1 component: JJ691_03640, bkdA.
GDP-mannose <=> GDP-D-mannuronate. GDP-mannose + H2O + 2 NAD+ <=> GDP-D-mannuronate + 2 NADH + 2 H+ (R00880, EC 1.1.1.132). Catalysed by GDP-mannose 6-dehydrogenase: algD (JJ691_61590).
L-Alanine <=> Pyruvate. L-Alanine + NAD+ + H2O <=> Pyruvate + Ammonia + NADH + H+ (R00396, EC 1.4.1.1). Catalysed by alanine dehydrogenase: ald (JJ691_88090).
L-Alanine <=> D-Alanine (R00401, EC 5.1.1.1). Catalysed by alanine racemase: alr (JJ691_84720).
Formate <=> CO2. Formate + NAD+ <=> H+ + CO2 + NADH (R00519, EC 1.17.1.9). Catalysed by formate dehydrogenase: JJ691_99450; formate dehydrogenase subunit gamma: JJ691_53070.
Formyl-CoA + Oxalate <=> Oxalyl-CoA + Formate. Formyl-CoA + Oxalate <=> Formate + Oxalyl-CoA (R07290, EC 2.8.3.16). Catalysed by formyl-CoA transferase: JJ691_01510.
L-Citrulline <=> L-Arginine. L-Arginine + H2O <=> L-Citrulline + Ammonia (R00552, EC 3.5.3.6). Catalysed by arginine deiminase: arcA (JJ691_76480).
N(omega)-Hydroxyarginine <=> Nitric oxide. 2 N(omega)-Hydroxyarginine + Reduced flavodoxin + 2 Oxygen <=> 2 L-Citrulline + 2 Nitric oxide + Oxidized flavodoxin + 2 H2O (R11713, EC 1.14.14.47). Catalysed by nitric-oxide synthase, bacterial: nos_1 (JJ691_78600), nos_2 (JJ691_96290).
4-Guanidinobutanamide <=> 4-Guanidinobutanoate. 4-Guanidinobutanamide + H2O <=> 4-Guanidinobutanoate + Ammonia (R03180, EC 3.5.1.4). Catalysed by amidase: JJ691_01770, JJ691_13560, JJ691_26270, amiE.
L-Arginine <=> D-Arginine (R00567, EC 5.1.1.10). Catalysed by amino-acid racemase: JJ691_91140.
D-Arginine <=> 5-Guanidino-2-oxopentanoate. D-Arginine + H2O + Oxygen <=> 5-Guanidino-2-oxopentanoate + Ammonia + Hydrogen peroxide (R02923, EC 1.4.3.3). Catalysed by D-amino-acid oxidase: JJ691_82530.
L-Arginine <=> N(omega)-Hydroxyarginine. 2 L-Arginine + 2 Reduced flavodoxin + 2 Oxygen <=> 2 N(omega)-Hydroxyarginine + 2 Oxidized flavodoxin + 2 H2O (R11712, EC 1.14.14.47). Catalysed by nitric-oxide synthase, bacterial: nos_1, nos_2.
L-Citrulline <=> L-Arginine. 2 L-Arginine + 3 Reduced flavodoxin + 4 Oxygen <=> 2 L-Citrulline + 2 Nitric oxide + 3 Oxidized flavodoxin + 4 H2O (R11711, EC 1.14.14.47). Catalysed by nitric-oxide synthase, bacterial: nos_1, nos_2.
Indole <=> L-Tryptophan. L-Tryptophan + H2O <=> Indole + Pyruvate + Ammonia (R00673, EC 4.1.99.1). Catalysed by tryptophanase: tnaA1 (JJ691_53510).
Indole <=> L-Tryptophan. L-Serine + Indole <=> L-Tryptophan + H2O (R00674, EC 4.2.1.20). Catalysed by tryptophan synthase alpha chain: JJ691_06790, trpA; tryptophan synthase beta chain: trpB_1, trpB_2.
3-Dehydroshikimate <=> Shikimate. Shikimate + NAD+ <=> 3-Dehydroshikimate + NADH + H+ (R06847, EC 1.1.1.24). Catalysed by quinate/shikimate dehydrogenase (NAD+): aroE_3 (JJ691_98840).
Pyridoxal phosphate <=> Pyridoxamine phosphate. Pyridoxamine phosphate + H2O + Oxygen <=> Pyridoxal phosphate + Ammonia + Hydrogen peroxide (R00277, EC 1.4.3.5). Catalysed by pyridoxamine 5'-phosphate oxidase: pdxH.
D-Gluconic acid <=> D-Glucono-1,5-lactone. D-Glucono-1,5-lactone + H2O <=> D-Gluconic acid (R01519, EC 3.1.1.17). Catalysed by gluconolactonase: JJ691_102950, JJ691_35020.
D-Glucono-1,5-lactone <=> beta-D-Glucose. beta-D-Glucose + NAD+ <=> D-Glucono-1,5-lactone + NADH + H+ (R01520, EC 1.1.1.47). Catalysed by glucose 1-dehydrogenase: JJ691_101730.
D-Glucono-1,5-lactone <=> beta-D-Glucose. beta-D-Glucose + NADP+ <=> D-Glucono-1,5-lactone + NADPH + H+ (R01521, EC 1.1.1.47). Catalysed by glucose 1-dehydrogenase: JJ691_101730.
D-Gluconic acid <=> 6-Phospho-D-gluconate. ATP + D-Gluconic acid <=> ADP + 6-Phospho-D-gluconate (R01737, EC 2.7.1.12). Catalysed by gluconokinase: JJ691_75190.
2-Dehydro-3-deoxy-D-gluconate <=> (4S)-4,6-Dihydroxy-2,5-dioxohexanoate. 2-Dehydro-3-deoxy-D-gluconate + NAD+ <=> (4S)-4,6-Dihydroxy-2,5-dioxohexanoate + NADH + H+ (R01542, EC 1.1.1.127). Catalysed by 2-dehydro-3-deoxy-D-gluconate 5-dehydrogenase: JJ691_74510.
O-Phospho-L-serine <=> L-Cysteine. O-Phospho-L-serine + Hydrogen sulfide <=> L-Cysteine + Orthophosphate (R07274, EC 2.5.1.47). Catalysed by cysteine synthase: cysK_2.
